Amino acids and related molecules in an organism or community that the file does not name
Subsystem of SRR9275238.asm1 (Gibbons-Lab/2021_microbiome_course_data), a genome-scale metabolic model of an organism or community that the file does not name. It holds 16 reactions and 10 genes.
The model file names no subsystems; reactions are grouped by the subsystem or pathway that their identifiers have in BiGG, VMH, KEGG or MetaCyc, so a group may be only a fragment of its pathway.

1. Tetrahydrodipicolinate acetyltransferase, EC 2.3.1.-, 2.3.1.89
   Acetyl-CoA + H2O + 2,3,4,5-Tetrahydrodipicolinate <=> N Acetyl L 2 amino 6 oxopimelate + CoA  (cytosol)

2. Acetyl L L diaminopimelate aminotransferase
   N Acetyl L 2 amino 6 oxopimelate + L-Glutamate => N6 Acetyl LL 2 6 diaminopimelate + 2-Oxoglutarate  (cytosol)
   Genes: k141_13_74

3. N6 acetyl LL 2 6 diaminoheptanedioate amidohydrolase
   N6 Acetyl LL 2 6 diaminopimelate + H2O <=> LL-2,6-Diaminoheptanedioate + Acetate  (cytosol)

4. Dihydroxy acid dehydratase  2 3 dihydroxy 3 methylpentanoate
   (R)-2,3-Dihydroxy-3-methylpentanoate => R 2 Oxo 3 methylpentanoate + H2O  (cytosol)
   Genes: k141_46_4

5. Isoleucine dehydrogenase, EC 1.4.1.20, 1.4.1.9
   H2O + L-Isoleucine + NAD+ <=> R 2 Oxo 3 methylpentanoate + H+ + NADH + Ammonium  (cytosol)

6. Imidazole glycerol 3 phosphate synthase, EC 2.4.2.-, 4.1.3.-
   L-Glutamine + 5-[(5-phospho-1-deoxyribulos-1-ylamino)methylideneamino]-1-(5-phosphoribosyl)imidazole-4-carboxamide => 5-Amino-1-(5-Phospho-D-ribosyl)imidazole-4-carboxamide + D-erythro-1-(Imidazol-4-yl)glycerol 3-phosphate + L-Glutamate + H+  (cytosol)
   Genes: k141_32_11 or (k141_32_11 and k141_36_31)

7. Imidazoleglycerol phosphate dehydratase, EC 4.2.1.19
   D-erythro-1-(Imidazol-4-yl)glycerol 3-phosphate => H2O + 3-(Imidazol-4-yl)-2-oxopropyl phosphate  (cytosol)
   Genes: k141_36_33

8. Ornithine transacetylase, EC 2.3.1.35
   N2-Acetyl-L-ornithine + L-Glutamate <=> N-Acetyl-L-glutamate + L Ornithine  (cytosol)
   Genes: k141_12_24

9. Ornithine carbamoyltransferase, EC 2.1.3.3
   Carbamoyl phosphate + L Ornithine <=> L-Citrulline + H+ + Phosphate  (cytosol)
   Genes: k141_12_27

10. L methionine S oxide reductase  trdrd, EC 1.8.4.13, 1.8.4.14
   L Methionine S oxide + Reduced thioredoxin => H2O + L-Methionine + Oxidized thioredoxin  (cytosol)
   Genes: k141_55_6

11. L methionine R oxide  H2O2
   Hydrogen peroxide + L-Methionine => H2O + L methionine R oxide  (cytosol)
   Genes: k141_55_6

12. L methionine R oxide reductase  trdrd
   L methionine R oxide + Reduced thioredoxin => H2O + L-Methionine + Oxidized thioredoxin  (cytosol)
   Genes: k141_55_6

13. Phosphoribosyl AMP cyclohydrolase, EC 3.5.4.19
   H2O + 1-(5-Phosphoribosyl)-AMP => 1-(5-Phosphoribosyl)-5-[(5-phosphoribosylamino)methylideneamino]imidazole-4-carboxamide  (cytosol)
   Genes: k141_32_10

14. Sulfinoalanine decarboxylase, EC 4.1.1.15, 4.1.1.29
   L-Cysteate + H+ => CO2 + Taurine  (cytosol)

15. O succinylhomoserine lyase  methanethiol, EC 4.2.99.9
   Methanethiol + O-Succinyl-L-homoserine => H+ + L-Methionine + Succinate  (cytosol)
   Genes: k141_7_37

16. Tryptophanase  L cysteine, EC 4.4.1.1, 4.4.1.28, 4.4.1.8
   L-Cysteine + H2O => Hydrogen sulfide + Ammonium + Pyruvate  (cytosol)
   Genes: k141_7_37

Genes: k141_13_74, k141_46_4, k141_32_11, k141_36_31, k141_36_33, k141_55_6, k141_12_27, k141_12_24, k141_32_10, k141_7_37